Citric acid cycle in Streptococcus peroris ATCC 700780
Subsystem of AGORA 1.03 Streptococcus peroris ATCC 700780, a genome-scale metabolic model of Streptococcus peroris ATCC 700780. It holds 4 reactions and 1 gene.

reaction | equation | compartment | EC | gene rule | PMID
FRD2: fumarate reductase | Fumarate + Menaquinol 8 → Menaquinone 8 + Succinate | cytosol | - | - | -
FRD3: fumarate reductase | 2-Demethylmenaquinol 8 + Fumarate → 2-Demethylmenaquinone 8 + Succinate | cytosol | 1.3.99.1 | - | -
FRD7: fumarate reductase | Fumarate + Ubiquinol-8 → Ubiquinone-8 + Succinate | cytosol | - | - | -
OAACLi: ITP oxaloacetate carboxy lyase adding ITP phosphoenolpyruvate forming, irreversible | ITP(3-) + Oxaloacetate → carbon dioxide + IDP(3-) + Phosphoenolpyruvate | cytosol | - | g.3605.peg.226 | -